Biosynthesis of nucleotide sugars - Bordetella avium
KEGG pathway bav01250
Organism: Bordetella avium (Prokaryotes > Bacteria > Betaproteobacteria > Bordetella)
The steps and any description are KEGG's general ones. This genome's genes are matched to them by orthology.
Class: Pathway map

[UDP-MurNAc biosynthesis, Fru-6P => UDP-MurNAc (module M00995, complete in this genome)]
(1) D-Fructose 6-phosphate => D-Glucosamine 6-phosphate. L-Glutamine + D-Fructose 6-phosphate <=> L-Glutamate + D-Glucosamine 6-phosphate (R00768, EC 2.6.1.16). Catalysed by glutamine---fructose-6-phosphate transaminase (isomerizing): BAV0087, glmS (BAV3270).
(2) D-Glucosamine 6-phosphate => alpha-D-Glucosamine 1-phosphate. alpha-D-Glucosamine 1-phosphate <=> D-Glucosamine 6-phosphate (R02060, EC 5.4.2.10). Catalysed by phosphoglucosamine mutase: glmM (BAV0933).
(3) alpha-D-Glucosamine 1-phosphate => N-Acetyl-alpha-D-glucosamine 1-phosphate. Acetyl-CoA + alpha-D-Glucosamine 1-phosphate <=> CoA + N-Acetyl-alpha-D-glucosamine 1-phosphate (R05332, EC 2.3.1.157). Catalysed by bifunctional UDP-N-acetylglucosamine pyrophosphorylase / glucosamine-1-phosphate N-acetyltransferase: glmU (BAV3275).
(4) N-Acetyl-alpha-D-glucosamine 1-phosphate => UDP-N-acetyl-alpha-D-glucosamine. UTP + N-Acetyl-alpha-D-glucosamine 1-phosphate <=> Diphosphate + UDP-N-acetyl-alpha-D-glucosamine (R00416, EC 2.7.7.23). Catalysed by bifunctional UDP-N-acetylglucosamine pyrophosphorylase / glucosamine-1-phosphate N-acetyltransferase: glmU.
(5) UDP-N-acetyl-alpha-D-glucosamine => UDP-N-acetyl-3-(1-carboxyvinyl)-D-glucosamine. Phosphoenolpyruvate + UDP-N-acetyl-alpha-D-glucosamine <=> UDP-N-acetyl-3-(1-carboxyvinyl)-D-glucosamine + Orthophosphate (R00660, EC 2.5.1.7). Catalysed by UDP-N-acetylglucosamine 1-carboxyvinyltransferase: murA (BAV2009), murA (BAV3312).
(6) UDP-N-acetyl-3-(1-carboxyvinyl)-D-glucosamine => UDP-N-acetylmuramate. UDP-N-acetylmuramate + NAD+ <=> UDP-N-acetyl-3-(1-carboxyvinyl)-D-glucosamine + NADH + H+ (R03191, EC 1.3.1.98). Catalysed by UDP-N-acetylmuramate dehydrogenase: murB (BAV2727). Alternatively: UDP-N-acetylmuramate + NADP+ <=> UDP-N-acetyl-3-(1-carboxyvinyl)-D-glucosamine + NADPH + H+ (R03192, EC 1.3.1.98). Catalysed by UDP-N-acetylmuramate dehydrogenase: murB.

[ADP-LDmanHep biosynthesis, sedoheptulose-7P => ADP-LDmanHep (module M00064, complete in this genome)]
(1) Sedoheptulose 7-phosphate <=> D-glycero-beta-D-manno-Heptose 7-phosphate (R05645, EC 5.3.1.28). Catalysed by D-sedoheptulose 7-phosphate isomerase: gmhA (BAV3163).
(2) D-glycero-beta-D-manno-Heptose 7-phosphate => D-glycero-beta-D-manno-Heptose 1,7-bisphosphate. ATP + D-glycero-beta-D-manno-Heptose 7-phosphate <=> ADP + D-glycero-beta-D-manno-Heptose 1,7-bisphosphate (R05646, EC 2.7.1.167). Catalysed by D-glycero-beta-D-manno-heptose-7-phosphate kinase: hldE' (BAV1358).
(3) D-glycero-beta-D-manno-Heptose 1,7-bisphosphate => D-glycero-beta-D-manno-Heptose 1-phosphate. D-glycero-beta-D-manno-Heptose 1,7-bisphosphate + H2O <=> D-glycero-beta-D-manno-Heptose 1-phosphate + Orthophosphate (R05647, EC 3.1.3.82). Catalysed by D-glycero-D-manno-heptose 1,7-bisphosphate phosphatase: BAV0707.
(4) D-glycero-beta-D-manno-Heptose 1-phosphate => ADP-D-glycero-beta-D-manno-heptose. ATP + D-glycero-beta-D-manno-Heptose 1-phosphate <=> Diphosphate + ADP-D-glycero-beta-D-manno-heptose (R05644, EC 2.7.7.70). Catalysed by D-glycero-beta-D-manno-heptose 1-phosphate adenylyltransferase: aut (BAV3073).
(5) ADP-D-glycero-beta-D-manno-heptose <=> ADP-L-glycero-beta-D-manno-heptose (R05176, EC 5.1.3.20). Catalysed by ADP-L-glycero-D-manno-heptose 6-epimerase: hldD (BAV1359).

[CMP-KDO biosynthesis, ribulose-5P => CMP-KDO (module M00063, complete in this genome)]
(1) D-Ribulose 5-phosphate => D-Arabinose 5-phosphate. D-Arabinose 5-phosphate <=> D-Ribulose 5-phosphate (R01530, EC 5.3.1.13). Catalysed by arabinose-5-phosphate isomerase: kdsD (BAV3114).
(2) D-Arabinose 5-phosphate => 3-Deoxy-D-manno-octulosonate 8-phosphate. 3-Deoxy-D-manno-octulosonate 8-phosphate + Orthophosphate <=> Phosphoenolpyruvate + D-Arabinose 5-phosphate + H2O (R03254, EC 2.5.1.55). Catalysed by 2-dehydro-3-deoxyphosphooctonate aldolase (KDO 8-P synthase): kdsA (BAV2851).
(3) 3-Deoxy-D-manno-octulosonate 8-phosphate => 3-Deoxy-D-manno-octulosonate. 3-Deoxy-D-manno-octulosonate 8-phosphate + H2O <=> 3-Deoxy-D-manno-octulosonate + Orthophosphate (R03350, EC 3.1.3.45). Catalysed by 3-deoxy-D-manno-octulosonate 8-phosphate phosphatase (KDO 8-P phosphatase): kdsC (BAV3115).
(4) 3-Deoxy-D-manno-octulosonate => CMP-3-deoxy-D-manno-octulosonate. CTP + 3-Deoxy-D-manno-octulosonate <=> Diphosphate + CMP-3-deoxy-D-manno-octulosonate (R03351, EC 2.7.7.38). Catalysed by 3-deoxy-manno-octulosonate cytidylyltransferase (CMP-KDO synthetase): kdsB (BAV2102).

[dTDP-L-Rha biosynthesis, Glc-1P => dTDP-L-Rha (module M00793, complete in this genome)]
(1) D-Glucose 1-phosphate => dTDP-glucose. dTTP + D-Glucose 1-phosphate <=> Diphosphate + dTDP-glucose (R02328, EC 2.7.7.24). Catalysed by glucose-1-phosphate thymidylyltransferase: rfbA (BAV1244).
(2) dTDP-glucose => dTDP-4-oxo-6-deoxy-D-glucose. dTDP-glucose <=> dTDP-4-oxo-6-deoxy-D-glucose + H2O (R06513, EC 4.2.1.46). Catalysed by dTDP-glucose 4,6-dehydratase: rfbB (BAV1243).
(3) dTDP-4-oxo-6-deoxy-D-glucose <=> dTDP-4-dehydro-beta-L-rhamnose (R06514, EC 5.1.3.13). Catalysed by dTDP-4-dehydrorhamnose 3,5-epimerase: rmlC (BAV0124).
(4) dTDP-4-dehydro-beta-L-rhamnose => dTDP-L-rhamnose. dTDP-L-rhamnose + NADP+ <=> dTDP-4-dehydro-beta-L-rhamnose + NADPH + H+ (R02777, EC 1.1.1.133). Catalysed by dTDP-4-dehydrorhamnose reductase: rmlD (BAV0123).

[UDP-GalNAcA biosynthesis, UDP-GlcNAc => UDP-GalNAcA (module M01036, complete in this genome)]
(1) UDP-N-acetyl-alpha-D-glucosamine => UDP-N-acetyl-2-amino-2-deoxy-D-glucuronate. UDP-N-acetyl-alpha-D-glucosamine + 2 NAD+ + H2O <=> UDP-N-acetyl-2-amino-2-deoxy-D-glucuronate + 2 NADH + 2 H+ (R00421, EC 1.1.1.136). Catalysed by UDP-N-acetyl-D-glucosamine/UDP-N-acetyl-D-galactosamine dehydrogenase: wbpO (BAV0511).
(2) UDP-N-acetyl-2-amino-2-deoxy-D-glucuronate <=> UDP-N-acetyl-D-galactosaminuronic acid (R08706, EC 5.1.3.45). Catalysed by UDP-N-acetylglucosamine/UDP-N-acetyl-alpha-D-glucosaminouronate 4-epimerase: wbpP (BAV0512).
(3) From the substrate of step 1: UDP-N-acetyl-alpha-D-glucosamine <=> UDP-N-acetyl-D-galactosamine (R00418, EC 5.1.3.7). Catalysed by UDP-N-acetylglucosamine/UDP-N-acetyl-alpha-D-glucosaminouronate 4-epimerase: wbpP.
(4) UDP-N-acetyl-D-galactosamine => UDP-N-acetyl-D-galactosaminuronic acid. UDP-N-acetyl-D-galactosamine + 2 NAD+ + H2O <=> UDP-N-acetyl-D-galactosaminuronic acid + 2 NADH + 2 H+ (R06894, EC 1.1.1.-). Catalysed by UDP-N-acetyl-D-glucosamine/UDP-N-acetyl-D-galactosamine dehydrogenase: wbpO.

[UDP-MurNAc biosynthesis, anhMurNAc => UDP-MurNAc (module M00996, complete in this genome)]
(1) 1,6-Anhydro-N-acetyl-beta-muramate => N-Acetylmuramic acid 6-phosphate. ATP + 1,6-Anhydro-N-acetyl-beta-muramate + H2O <=> ADP + N-Acetylmuramic acid 6-phosphate (R12755, EC 2.7.1.170). Catalysed by anhydro-N-acetylmuramic acid kinase: BAV2965.
(2) N-Acetylmuramic acid 6-phosphate => N-Acetylmuramate. N-Acetylmuramic acid 6-phosphate + H2O <=> N-Acetylmuramate + Orthophosphate (R11785, EC 3.1.3.105). Catalysed by N-acetyl-D-muramate 6-phosphate phosphatase: gph (BAV1344).
(3) N-Acetylmuramate => N-Acetylmuramic acid alpha-1-phosphate. N-Acetylmuramate + ATP <=> N-Acetylmuramic acid alpha-1-phosphate + ADP (R11024, EC 2.7.1.221). Catalysed by N-acetylmuramate 1-kinase: BAV0693.
(4) N-Acetylmuramic acid alpha-1-phosphate => UDP-N-acetylmuramate. N-Acetylmuramic acid alpha-1-phosphate + UTP <=> UDP-N-acetylmuramate + Diphosphate (R11025, EC 2.7.7.99). Catalysed by N-acetyl-alpha-D-muramate 1-phosphate uridylyltransferase: BAV0692.

[GDP-Man biosynthesis, Fru-6P => GDP-Man (module M01000, complete in this genome)]
(1) D-Fructose 6-phosphate <=> D-Mannose 6-phosphate. D-Mannose 6-phosphate <=> D-Fructose 6-phosphate (R00772, EC 5.3.1.8). Catalysed by mannose-1-phosphate guanylyltransferase / mannose-6-phosphate isomerase: xanB (BAV2635).
(2) D-Mannose 6-phosphate <=> D-Mannose 1-phosphate (R01818, EC 5.4.2.8). Catalysed by phosphomannomutase / phosphoglucomutase: pgm (BAV0520).
(3) D-Mannose 1-phosphate => GDP-mannose. GTP + D-Mannose 1-phosphate <=> Diphosphate + GDP-mannose (R00885, EC 2.7.7.13). Catalysed by mannose-1-phosphate guanylyltransferase / mannose-6-phosphate isomerase: xanB.

[CDP-Abe biosynthesis, Glc-1P => CDP-Abe (module M01030, partly present)]
(1) D-Glucose 1-phosphate => CDP-glucose. CTP + D-Glucose 1-phosphate <=> Diphosphate + CDP-glucose (R00956, EC 2.7.7.33). Catalysed by glucose-1-phosphate cytidylyltransferase: rfbF (BAV1255).
(2) CDP-glucose => CDP-4-dehydro-6-deoxy-D-glucose. CDP-glucose <=> CDP-4-dehydro-6-deoxy-D-glucose + H2O (R02426, EC 4.2.1.45). Catalysed by CDP-glucose 4,6-dehydratase: rfbG (BAV1254).
(3) CDP-4-dehydro-6-deoxy-D-glucose => CDP-4-dehydro-3,6-dideoxy-D-glucose. CDP-4-dehydro-3,6-dideoxy-D-glucose + NAD+ + H2O <=> CDP-4-dehydro-6-deoxy-D-glucose + NADH + H+ (R03391, EC 1.17.1.1). Catalysed by CDP-4-dehydro-6-deoxyglucose reductase, E3: BAV2367. Alternatively: CDP-4-dehydro-3,6-dideoxy-D-glucose + NADP+ + H2O <=> CDP-4-dehydro-6-deoxy-D-glucose + NADPH + H+ (R03392, EC 1.17.1.1). Catalysed by CDP-4-dehydro-6-deoxyglucose reductase, E3: BAV2367.
(4) CDP-4-dehydro-3,6-dideoxy-D-glucose => CDP-abequose. Reaction R08711. No gene is listed for this step.

[UDP-ManNAc3NAcA biosynthesis, UDP-GlcNAc => UDP-ManNAc3NAcA (module M01035, partly present)]
(1) UDP-N-acetyl-alpha-D-glucosamine => UDP-N-acetyl-2-amino-2-deoxy-D-glucuronate. Reaction R00421 (wbpO), as in step 1 of module M01036.
(2) UDP-N-acetyl-2-amino-2-deoxy-D-glucuronate => UDP-2-acetamido-2-deoxy-alpha-D-ribo-hex-3-uluronate. UDP-N-acetyl-2-amino-2-deoxy-D-glucuronate + NAD+ <=> UDP-2-acetamido-2-deoxy-alpha-D-ribo-hex-3-uluronate + NADH + H+ (R10140, EC 1.1.1.335). Catalysed by UDP-N-acetyl-2-amino-2-deoxyglucuronate dehydrogenase: wlbA (BAV0098).
(3) UDP-2-acetamido-2-deoxy-alpha-D-ribo-hex-3-uluronate => UDP-2-acetamido-3-amino-2,3-dideoxy-alpha-D-glucuronate. UDP-2-acetamido-2-deoxy-alpha-D-ribo-hex-3-uluronate + L-Glutamate <=> UDP-2-acetamido-3-amino-2,3-dideoxy-alpha-D-glucuronate + 2-Oxoglutarate (R10141, EC 2.6.1.98). Catalysed by UDP-2-acetamido-2-deoxy-ribo-hexuluronate aminotransferase: wlbC (BAV0096).
(4) UDP-2-acetamido-3-amino-2,3-dideoxy-alpha-D-glucuronate => UDP-2,3-diacetamido-2,3-dideoxy-alpha-D-glucuronate. Acetyl-CoA + UDP-2-acetamido-3-amino-2,3-dideoxy-alpha-D-glucuronate <=> CoA + UDP-2,3-diacetamido-2,3-dideoxy-alpha-D-glucuronate (R10100, EC 2.3.1.201). Catalysed by UDP-2-acetamido-3-amino-2,3-dideoxy-glucuronate N-acetyltransferase: wlbB (BAV0097).
(5) UDP-2,3-diacetamido-2,3-dideoxy-alpha-D-glucuronate => UDP-2,3-diacetamido-2,3-dideoxy-alpha-D-mannuronate. Reaction R09600. No gene is listed for this step.

[UDP-Glc biosynthesis, Glc => UDP-Glc (module M00549, partly present)]
(1) alpha-D-Glucose => alpha-D-Glucose 6-phosphate. Reaction R01786 or R02189. No gene is listed for this step.
(2) alpha-D-Glucose 6-phosphate => D-Glucose 1-phosphate. D-Glucose 1-phosphate <=> alpha-D-Glucose 6-phosphate (R00959, EC 5.4.2.2). Catalysed by phosphomannomutase / phosphoglucomutase: pgm.
(3) D-Glucose 1-phosphate => UDP-glucose. UTP + D-Glucose 1-phosphate <=> Diphosphate + UDP-glucose (R00289, EC 2.7.7.9). Catalysed by UTP--glucose-1-phosphate uridylyltransferase: gtaB (BAV2767).

[GDP-DDmanHep biosynthesis, sedoheptulose-7P => GDP-DDmanHep (module M01028, partly present)]
(1) Sedoheptulose 7-phosphate <=> D-glycero-alpha-D-manno-Heptose 7-phosphate (R09769, EC 5.3.1.28). Catalysed by D-sedoheptulose 7-phosphate isomerase: gmhA.
(2) D-glycero-alpha-D-manno-Heptose 7-phosphate => D-glycero-alpha-D-manno-Heptose 1,7-bisphosphate. Reaction R09770. No gene is listed for this step.
(3) D-glycero-alpha-D-manno-Heptose 1,7-bisphosphate => D-glycero-alpha-D-manno-Heptose 1-phosphate. D-glycero-alpha-D-manno-Heptose 1,7-bisphosphate + H2O <=> D-glycero-alpha-D-manno-Heptose 1-phosphate + Orthophosphate (R09771, EC 3.1.3.83). Catalysed by D-glycero-D-manno-heptose 1,7-bisphosphate phosphatase: BAV0707.
(4) D-glycero-alpha-D-manno-Heptose 1-phosphate => GDP-D-glycero-alpha-D-manno-heptose. Reaction R09772. No gene is listed for this step.

[UDP-Xyl/L-Ara biosynthesis, UDP-Glc => UDP-Xyl => UDP-L-Ala (module M00997, partly present)]
(1) UDP-glucose => UDP-glucuronate. UDP-glucose + H2O + 2 NAD+ <=> UDP-glucuronate + 2 NADH + 2 H+ (R00286, EC 1.1.1.22). Catalysed by UDPglucose 6-dehydrogenase: rkpK (BAV3273).
(2) UDP-glucuronate => UDP-D-xylose. UDP-glucuronate <=> UDP-D-xylose + CO2 (R01384, EC 4.1.1.35). Catalysed by UDP-glucuronate decarboxylase: BAV1250.
(3) UDP-D-xylose <=> UDP-L-arabinose. Reaction R01473. No gene is listed for this step.

[Further reactions]
  UDP-N-acetyl-alpha-D-glucosamine => UDP-2-acetamido-4-dehydro-2,6-dideoxyglucose. UDP-N-acetyl-alpha-D-glucosamine <=> UDP-2-acetamido-4-dehydro-2,6-dideoxyglucose + H2O (R10266, EC 4.2.1.135). Catalysed by UDP-N-acetylglucosamine 4,6-dehydratase: wlbL (BAV0090).
  alpha-D-Glucose 6-phosphate <=> D-Fructose 6-phosphate (R13199, EC 5.3.1.9). Catalysed by glucose-6-phosphate isomerase: pgi (BAV0519).
  N-Acetyl-D-glucosamine => N-Acetyl-alpha-D-glucosamine 1-phosphate. N-Acetyl-D-glucosamine + ATP <=> N-Acetyl-alpha-D-glucosamine 1-phosphate + ADP (R08968, EC 2.7.1.162, 2.7.1.-). Catalysed by N-acetylmuramate 1-kinase: BAV0693.

[Modules complete in this genome]
  CMP-KDO biosynthesis, ribulose-5P => CMP-KDO (M00063)
  ADP-LDmanHep biosynthesis, sedoheptulose-7P => ADP-LDmanHep (M00064)
  dTDP-L-Rha biosynthesis, Glc-1P => dTDP-L-Rha (M00793)
  UDP-GlcNAc biosynthesis, prokaryotes, Fru-6P => UDP-GlcNAc (M00909)
  UDP-MurNAc biosynthesis, Fru-6P => UDP-MurNAc (M00995)
  UDP-GalNAcA biosynthesis, UDP-GlcNAc => UDP-GalNAcA (M01036)
  UDP-MurNAc biosynthesis, anhMurNAc => UDP-MurNAc (M00996)
  GDP-Man biosynthesis, Fru-6P => GDP-Man (M01000)
